Selenocompound metabolism in Capnocytophaga sputigena
Subsystem of 1019.4 (emmamglass/ProbioticsAndWomensHealth), a genome-scale metabolic model of Capnocytophaga sputigena. It holds 6 reactions and 19 genes.
The model file names no subsystems; reactions are grouped by the subsystem or pathway that their identifiers have in BiGG, VMH, KEGG or MetaCyc, so a group may be only a fragment of its pathway.
Gene identifiers with a prefix, such as sphz:E3D81_00260, appear to be sequence matches in KEGG and can belong to other species.

1. Hydrogen selenide:NADP+ oxidoreductase, EC 1.8.1.-, 1.8.1.9
   Selenite + 3 NADPH + 4 H+ <=> Selenide + 3 H2O + 3 NADP  (cytosol)
   Genes: sphz:E3D81_00260 or mrb:Mrub_2879 or git:C6V83_10585 or cspu:CGC55_03835 or cspu:CGC55_01480 or bug:BC1001_1598 or dpb:BABL1_gene_827

2. Selenide,Water Dikinase, EC 2.7.9.3
   H2O + ATP + Selenide <=> Selenophosphate + Phosphate + AMP + H+  (cytosol)
   Genes: bmed:GYM46_14115

3. methaneselenol:NADP+ oxidoreductase, EC 1.8.1.9
   Methylselenic acid + 2 NADPH + 3 H+ <=> Methaneselenol + 2 H2O + 2 NADP  (cytosol)
   Genes: sphz:E3D81_00260 or mrb:Mrub_2879 or git:C6V83_10585 or cspu:CGC55_03835 or cspu:CGC55_01480 or bug:BC1001_1598 or dpb:BABL1_gene_827

4. ATP:selenate adenylyltransferase, EC 2.7.7.4
   Selenate + ATP <=> Adenylylselenate + PPi  (cytosol)
   Genes: capn:CBG49_03535 or cdq:BOQ54_18705 or taz:TREAZ_1731 or gao:A2G06_08380 or brk:CWS35_01960 or fer:FNB15_04195 or brc:BCCGELA001_32535 or cspu:CGC55_12805

5. Selenocystathionine L-homocysteine-lyase (deaminating), EC 4.4.1.8
   H2O + Selenocystathionine <=> NH3 + Pyruvate + Selenohomocysteine  (cytosol)
   Genes: cspu:CGC55_02875

6. 5-methyltetrahydropteroyltri-L-glutamate:L-selenohomocysteine Se-methyltransferase, EC 2.1.1.13, 2.1.1.14
   5-Methyltetrahydropteroyltri-L-glutamate + Selenohomocysteine <=> Tetrahydropteroyltri-L-glutamate + Selenomethionine  (cytosol)
   Genes: daa:AKL17_2636 or cspu:CGC55_12860

Genes: sphz:E3D81_00260, mrb:Mrub_2879, git:C6V83_10585, cspu:CGC55_03835, cspu:CGC55_01480, bug:BC1001_1598, dpb:BABL1_gene_827, capn:CBG49_03535, cdq:BOQ54_18705, taz:TREAZ_1731, gao:A2G06_08380, brk:CWS35_01960, fer:FNB15_04195, brc:BCCGELA001_32535, cspu:CGC55_12805, bmed:GYM46_14115, cspu:CGC55_02875, daa:AKL17_2636, cspu:CGC55_12860